Nucleotide salvage pathway in Pseudomonas stutzeri ATCC 14405 CCUG 16156
Subsystem of AGORA2 Pseudomonas stutzeri ATCC 14405 CCUG 16156, a genome-scale metabolic model of Pseudomonas stutzeri ATCC 14405 CCUG 16156, version 2.01. It holds 4 reactions and 4 genes.
Reactions are grouped by the subsystem they have in other AGORA2 strains.

reaction | equation | compartment | EC | gene rule | PMID
ADPT: Adenine Phosphoribosyltransferase | Adenine + 5-Phospho-alpha-D-ribose 1-diphosphate => AMP + Diphosphate | cytoplasm | 2.4.2.7, 2.4.2.8 | PSTZOBELL_RS18715 | -
GUAPRT: Guanine Phosphoribosyltransferase | Guanine + 5-Phospho-alpha-D-ribose 1-diphosphate => GMP + Diphosphate | cytoplasm | 2.4.2.22, 2.4.2.7, 2.4.2.8 | PSTZOBELL_RS16670 | -
HXPRT: Hypoxanthine Phosphoribosyltransferase (Hypoxanthine) | Hypoxanthine + 5-Phospho-alpha-D-ribose 1-diphosphate => IMP + Diphosphate | cytoplasm | 2.4.2.8 | PSTZOBELL_RS16670 | -
UPPRT: uracil phosphoribosyltransferase | 5-Phospho-alpha-D-ribose 1-diphosphate + uracil => Diphosphate + UMP | cytoplasm | 2.4.2.9 | (PSTZOBELL_RS09325 or PSTZOBELL_RS16675) and PSTZOBELL_RS09325 | -